Vitamins and Cofactor Biosynthesis in an organism or community that the file does not name
Subsystem of C3R12 (sirno/niche_expansion_data), a genome-scale metabolic model of an organism or community that the file does not name. It holds 4 reactions and 2 genes.
The model file names no subsystems; reactions are grouped by the subsystem or pathway that their identifiers have in BiGG, VMH, KEGG or MetaCyc, so a group may be only a fragment of its pathway.

reaction | equation | compartment | EC | gene rule | PMID
ACPS: Acyl Carrier Protein Synthase | CoA + H2O -> 2 H+ + Pantetheine 4'-phosphate + Adenosine 3',5'-bisphosphate | cytosol | 3.6.1.- | SEED_fig_6666666_304729_peg_3240 | -
HMPK2: Hydroxymethylpyrimidine kinase (CTP) | 4-Amino-5-hydroxymethyl-2-methylpyrimidine + CTP -> 4-Amino-2-methyl-5-phosphomethylpyrimidine + CDP + H+ | cytosol | - | SEED_fig_6666666_304729_peg_2754 | -
HMPK3: Hydroxymethylpyrimidine kinase (UTP) | 4-Amino-5-hydroxymethyl-2-methylpyrimidine + UTP -> 4-Amino-2-methyl-5-phosphomethylpyrimidine + H+ + UDP | cytosol | - | SEED_fig_6666666_304729_peg_2754 | -
HMPK4: Hydroxymethylpyrimidine kinase (GTP) | 4-Amino-5-hydroxymethyl-2-methylpyrimidine + GTP -> 4-Amino-2-methyl-5-phosphomethylpyrimidine + GDP + H+ | cytosol | - | SEED_fig_6666666_304729_peg_2754 | -